beta-Alanine metabolism in Pseudomonas sp. ATCC 13867
Subsystem of KBase model GCF_000349845.1, a genome-scale metabolic model of Pseudomonas sp. ATCC 13867. It holds 6 reactions and 30 genes.
The model file names no subsystems; reactions are grouped by the subsystem or pathway that their identifiers have in BiGG, VMH, KEGG or MetaCyc, so a group may be only a fragment of its pathway.

- NAD + CoA + 3-Oxopropanoate <=> NADH + CO2 + Acetyl-CoA in the cytosol. 3-Oxopropanoate:NAD+ oxidoreductase (decarboxylating, CoA-acetylating) (EC 1.2.1.18, 1.2.1.27), encoded by H681_RS00745 and H681_RS13435 and H681_RS17750.
- L-Alanine + 3-Oxopropanoate <=> Pyruvate + beta-Alanine in the cytosol. L-Alanine:3-oxopropanoate aminotransferase (EC 2.6.1.18), encoded by H681_RS00735 and H681_RS23820 and H681_RS24735 and H681_RS25105.
- NADH + 2 H+ + beta-Alanine <=> H2O + NAD + 3-Aminopropanal in the cytosol. 3-aminopropanal:NAD+ oxidoreductase (EC 1.2.1.-, 1.2.1.19, 1.2.1.3), encoded by H681_RS24745 and H681_RS12345 and H681_RS25030 and H681_RS04080 and H681_RS11565 and H681_RS24230 and H681_RS01640 and H681_RS06395 and H681_RS14090 and H681_RS20280.
- ATP + beta-Alanine + Pantoate => PPi + AMP + 2 H+ + PAN in the cytosol. (R)-Pantoate:beta-alanine ligase (AMP-forming) (EC 6.3.2.1), encoded by H681_RS21055.
- 3-Hydroxypropanoyl-CoA <=> H2O + Acrylyl-CoA in the cytosol. 3-Hydroxypropionyl-CoA hydro-lyase (EC 4.2.1.116, 4.2.1.17), encoded by H681_RS19855 and H681_RS12285 and H681_RS16270 and H681_RS20390 and H681_RS23495 and H681_RS25055 and H681_RS00460 and H681_RS15665 and H681_RS19945 and H681_RS12340 and H681_RS12060.
- L-Aspartate + H+ => CO2 + beta-Alanine in the cytosol. L-aspartate 1-carboxy-lyase (beta-alanine-forming) (EC 4.1.1.11, 4.1.1.15), encoded by H681_RS21060.